Teichoic acid biosynthesis - Brevundimonas sp. LM2
KEGG pathway brl00552
Organism: Brevundimonas sp. LM2 (Prokaryotes > Bacteria > Alphaproteobacteria > Brevundimonas)
Genes are placed on KEGG's reference pathway by orthology. The organism may not use every step.
Class: Metabolism > Glycan biosynthesis and metabolism

Teichoic acids (TAs) are a class of cell surface glycopolymers found in the cell wall of Gram-positive bacteria. They are anionic polymers consisting of glycerol phosphate (GroP) or ribitol phosphate (RboP) repeat units linked by phosphodiester bonds. There are two types of teichoic acids: wall teichoic acid (WTA), which is attached to peptidoglycan by a disaccharide linkage unit, and lipoteichoic acid (LTA), which is attached to the plasma membrane by the Glc-DAG anchor. The repat units of both WTA and LTA may further be modified by glycosyl residues and/or D-alanine esters, generating structural variations.

Reactions:
  di-trans,poly-cis-Undecaprenyl diphosphate => di-trans,poly-cis-Undecaprenyl phosphate. di-trans,poly-cis-Undecaprenyl diphosphate + H2O <=> di-trans,poly-cis-Undecaprenyl phosphate + Orthophosphate (R05627, EC 3.6.1.27). Catalysed by undecaprenyl-diphosphatase: BZG35_04870; undecaprenyl-diphosphatase: BZG35_00790.
  N-Acetyl-alpha-D-glucosaminyl-diphospho-ditrans,octacis-undecaprenol + UDP-N-acetyl-D-mannosamine => N-Acetyl-beta-D-mannosaminyl-(1->4)-N-acetyl-alpha-D-glucosaminyl-diphospho-ditrans,octacis-undecaprenol. UDP-N-acetyl-D-mannosamine + N-Acetyl-alpha-D-glucosaminyl-diphospho-ditrans,octacis-undecaprenol <=> N-Acetyl-beta-D-mannosaminyl-(1->4)-N-acetyl-alpha-D-glucosaminyl-diphospho-ditrans,octacis-undecaprenol + UDP (R06129, EC 2.4.1.187). Catalysed by N-acetylglucosaminyldiphosphoundecaprenol N-acetyl-beta-D-mannosaminyltransferase: BZG35_15615.
